Butanoate metabolism in Limosilactobacillus reuteri
Subsystem of Lactobacillus reuteri strain ZLR003 (Tjmoutinho/Lactobacillus), a genome-scale metabolic model of Limosilactobacillus reuteri. It holds 3 reactions and 2 genes.
The model file names no subsystems; reactions are grouped by the subsystem or pathway that their identifiers have in BiGG, VMH, KEGG or MetaCyc, so a group may be only a fragment of its pathway.

- NAD + BDOH <-> NADH + H+ + ACTN in the cytosol. (R,R)-Butane-2,3-diol:NAD+ oxidoreductase (EC 1.1.1.4), encoded by 1598__SBML_DOToSBML_DOT__peg_._1760.
- ACTN <-> (S)-Acetoin in the cytosol. (R)-Acetoin racemase (EC 5.1.2.4), encoded by 1598__SBML_DOToSBML_DOT__peg_._2147.
- NAD + ACTN <-> NADH + H+ + DTYL in the cytosol. Acetoin:NAD+ oxidoreductase (EC 1.1.1.-, 1.1.1.304, 1.1.1.5), encoded by 1598__SBML_DOToSBML_DOT__peg_._1760.

Genes: 1598__SBML_DOToSBML_DOT__peg_._1760, 1598__SBML_DOToSBML_DOT__peg_._2147